Methane metabolism in Azospirillum brasilense
Subsystem of KBase model GCF_001315015.1, a genome-scale metabolic model of Azospirillum brasilense. It holds 6 reactions and 8 genes.
The model file names no subsystems; reactions are grouped by the subsystem or pathway that their identifiers have in BiGG, VMH, KEGG or MetaCyc, so a group may be only a fragment of its pathway.

- H+ + Coenzyme F420 + 5,10-Methylenetetrahydromethanopterin <=> Reduced coenzyme F420 + 5,10-Methenyltetrahydromethanopterin in the cytosol. 5,10-Methylenetetrahydromethanopterin:coenzyme-F420 oxidoreductase (EC 1.12.98.2, 1.5.98.1, 1.5.99.9), encoded by AMK58_RS22345.
- H2O + 5,10-Methenyltetrahydromethanopterin <=> H+ + 5-Formyl-H4MPT in the cytosol. 5,10-Methenyltetrahydromethanopterin 10-hydrolase (decyclizing) (EC 3.5.4.27), encoded by AMK58_RS22335.
- Methanofuran + 5-Formyl-H4MPT => H+ + Formylmethanofuran + H4MPT in the cytosol. Formylmethanofuran:5,6,7,8-tetrahydromethanopterin 5-formyltransferase (EC 2.3.1.101), encoded by AMK58_RS22370.
- ATP + D-fructose-6-phosphate <=> ADP + H+ + D-fructose-1,6-bisphosphate in the cytosol. ATP:D-fructose-6-phosphate 1-phosphotransferase (EC 2.7.1.11), encoded by AMK58_RS05135.
- H2O + D-fructose-1,6-bisphosphate => Phosphate + D-fructose-6-phosphate in the cytosol. D-Fructose-1,6-bisphosphate 1-phosphohydrolase (EC 3.1.3.11), encoded by AMK58_RS06785.
- D-fructose-1,6-bisphosphate <=> Glycerone-phosphate + Glyceraldehyde3-phosphate in the cytosol. D-fructose-1,6-bisphosphate D-glyceraldehyde-3-phosphate-lyase (glycerone-phosphate-forming) (EC 4.1.2.13), encoded by (AMK58_RS27395 and AMK58_RS27050) or AMK58_RS09360.